Dioxin degradation in Corynebacterium resistens (strain DSM 45100 / JCM 12819 / GTC 2026)
Subsystem of Path2Models BMID000000140342, a genome-scale metabolic model of Corynebacterium resistens (strain DSM 45100 / JCM 12819 / GTC 2026). It holds 2 reactions and 2 genes.
The model assigns no subsystems; reactions are grouped by the KEGG pathway of their KEGG reaction, so a group may be only a fragment of its pathway. Arrows are two-way because the pipeline did not curate directions.

- H(+) + (3E)-2-oxohex-3-enedioate <-> CO(2) + 2-Hydroxy-2,4-pentadienoate in the intracellular. 4-Oxalocrotonate carboxy-lyase (EC 4.1.1.77), no gene assigned.
- H(+) + NADH(2-) + acetyl-CoA(4-) <-> CoA + acetaldehyde + NAD(+) in the intracellular. acetaldehyde:NAD+ oxidoreductase (CoA-acetylating) (EC 1.2.1.10), encoded by MetaCyc_GIVW_33_MONOMER or MetaCyc_GIVW_1800_MONOMER.

Genes: MetaCyc_GIVW_33_MONOMER, MetaCyc_GIVW_1800_MONOMER